A KEGG organism pathway
Organism: Alteromonas macleodii ATCC 27126 (Prokaryotes > Bacteria > other Gammaproteobacteria > Alteromonas)
Projected from a reference pathway through KEGG orthologs, so not all of it need apply to this organism.

[Reaction sequence 1]
Step 1: Nitrate <=> Nitrite. Nitrite + Acceptor + H2O <=> Nitrate + Reduced acceptor (R00798, EC 1.7.99.-). Catalysed by assimilatory nitrate reductase catalytic subunit: MASE_02790.
Step 2: Nitrite => Ammonia. Ammonia + 3 NAD+ + 2 H2O <=> Nitrite + 3 NADH + 3 H+ (R00787, EC 1.7.1.15). Catalysed by nitrite reductase (NADH) large subunit: MASE_02780; nitrite reductase (NADH) small subunit: MASE_02785.

[Further reactions]
- Ammonia => L-Glutamine. ATP + L-Glutamate + Ammonia <=> ADP + Orthophosphate + L-Glutamine (R00253, EC 6.3.1.2). Catalysed by glutamine synthetase: MASE_15050.
- L-Glutamate <=> Ammonia. L-Glutamate + NAD+ + H2O <=> 2-Oxoglutarate + Ammonia + NADH + H+ (R00243, EC 1.4.1.2). Catalysed by glutamate dehydrogenase: MASE_09635.
- L-Glutamate <=> Ammonia. L-Glutamate + NADP+ + H2O <=> 2-Oxoglutarate + Ammonia + NADPH + H+ (R00248, EC 1.4.1.13, 1.4.1.4). Catalysed by glutamate dehydrogenase (NADP+): MASE_08720; glutamate synthase (NADPH) large chain: gltB (MASE_14825); glutamate synthase (NADPH) small chain: gltD (MASE_14830).
- L-Glutamine => L-Glutamate. 2 L-Glutamate + NADP+ <=> L-Glutamine + 2-Oxoglutarate + NADPH + H+ (R00114, EC 1.4.1.13). Catalysed by glutamate synthase (NADPH) large chain: gltB; glutamate synthase (NADPH) small chain: gltD.
- CO2 => HCO3-. HCO3- + H+ <=> CO2 + H2O (R10092, EC 4.2.1.1). Catalysed by carbonic anhydrase: MASE_05025.
- HCO3- + Cyanate => Carbamate. Cyanate + H+ + HCO3- <=> CO2 + Carbamate (R03546, EC 4.2.1.104). Catalysed by cyanate lyase: MASE_06935.

[Other genes on the map]
- MASE_02820: nitrate/sulfonate/bicarbonate ABC transporter periplasmic protein [K15576]
- MASE_02825: putative nitrate ABC transporter permease [K15577]
- MASE_02830: nitrate transport ATP-binding subunits C and D [K15578; EC 7.3.2.4]

Name of this pathway: Nitrogen metabolism - Alteromonas macleodii ATCC 27126
KEGG pathway amac00910
Class: Metabolism > Energy metabolism
